Pathway: 2-Oxocarboxylic acid metabolism - Pseudolactococcus piscium
KEGG pathway lpk01210
Organism: Pseudolactococcus piscium (Prokaryotes > Bacteria > Bacilli > Pseudolactococcus)
Derived from the reference map by orthology, which does not show that the pathway is active here.
Class: Pathway map

[Valine/isoleucine biosynthesis, pyruvate => valine / 2-oxobutanoate => isoleucine (module M00019, complete in this genome)]
1) Pyruvate => (S)-2-Acetolactate. (S)-2-Acetolactate + CO2 <=> 2 Pyruvate (R00226, EC 2.2.1.6). Catalysed by acetolactate synthase I/II/III large subunit: ilvB (LACPI_0280), alsS (LACPI_1143); acetolactate synthase I/III small subunit: ilvH (LACPI_0281).
2) (S)-2-Acetolactate <=> 3-Hydroxy-3-methyl-2-oxobutanoic acid (R05071, EC 1.1.1.86). Catalysed by ketol-acid reductoisomerase: ilvC (LACPI_0282).
3) 3-Hydroxy-3-methyl-2-oxobutanoic acid => (R)-2,3-Dihydroxy-3-methylbutanoate. (R)-2,3-Dihydroxy-3-methylbutanoate + NADP+ <=> 3-Hydroxy-3-methyl-2-oxobutanoic acid + NADPH + H+ (R04440, EC 1.1.1.86). Catalysed by ketol-acid reductoisomerase: ilvC.
- Alternative to steps 2-3: (S)-2-Acetolactate => (R)-2,3-Dihydroxy-3-methylbutanoate. (R)-2,3-Dihydroxy-3-methylbutanoate + NADP+ <=> (S)-2-Acetolactate + NADPH + H+ (R04439, EC 1.1.1.86). Catalysed by ketol-acid reductoisomerase: ilvC.
4) (R)-2,3-Dihydroxy-3-methylbutanoate => 3-Methyl-2-oxobutanoic acid. (R)-2,3-Dihydroxy-3-methylbutanoate <=> 3-Methyl-2-oxobutanoic acid + H2O (R04441, EC 4.2.1.9). Catalysed by dihydroxy-acid dehydratase: ilvD (LACPI_0278).
5) 3-Methyl-2-oxobutanoic acid <=> L-Valine. L-Valine + 2-Oxoglutarate <=> 3-Methyl-2-oxobutanoic acid + L-Glutamate (R01214, EC 2.6.1.42). Catalysed by branched-chain amino acid aminotransferase: ilvE (LACPI_1202).
6) New starting compound: 2-Oxobutanoate => (S)-2-Aceto-2-hydroxybutanoate. Pyruvate + 2-Oxobutanoate <=> (S)-2-Aceto-2-hydroxybutanoate + CO2 (R08648, EC 2.2.1.6). Catalysed by acetolactate synthase I/II/III large subunit: ilvB, alsS; acetolactate synthase I/III small subunit: ilvH.
7) (S)-2-Aceto-2-hydroxybutanoate <=> (R)-3-Hydroxy-3-methyl-2-oxopentanoate (R05069, EC 1.1.1.86). Catalysed by ketol-acid reductoisomerase: ilvC.
8) (R)-3-Hydroxy-3-methyl-2-oxopentanoate => (R)-2,3-Dihydroxy-3-methylpentanoate. (R)-2,3-Dihydroxy-3-methylpentanoate + NADP+ <=> (R)-3-Hydroxy-3-methyl-2-oxopentanoate + NADPH + H+ (R05068, EC 1.1.1.86). Catalysed by ketol-acid reductoisomerase: ilvC.
9) (R)-2,3-Dihydroxy-3-methylpentanoate => (S)-3-Methyl-2-oxopentanoic acid. (R)-2,3-Dihydroxy-3-methylpentanoate <=> (S)-3-Methyl-2-oxopentanoic acid + H2O (R05070, EC 4.2.1.9). Catalysed by dihydroxy-acid dehydratase: ilvD.
10) (S)-3-Methyl-2-oxopentanoic acid <=> L-Isoleucine. L-Isoleucine + 2-Oxoglutarate <=> (S)-3-Methyl-2-oxopentanoic acid + L-Glutamate (R02199, EC 2.6.1.42). Catalysed by branched-chain amino acid aminotransferase: ilvE.

[Citrate cycle, first carbon oxidation, oxaloacetate => 2-oxoglutarate (module M00010, complete in this genome)]
1) Oxaloacetate + Acetyl-CoA => Citrate. Citrate + CoA <=> Acetyl-CoA + H2O + Oxaloacetate (R00351, EC 2.3.3.1). Catalysed by citrate synthase: LACPI_1331.
2) Citrate => Isocitrate. Citrate <=> cis-Aconitate + H2O (R01325, EC 4.2.1.3). Catalysed by aconitate hydratase: citB (LACPI_1330). Then: Isocitrate <=> cis-Aconitate + H2O (R01900, EC 4.2.1.3). Catalysed by aconitate hydratase: citB. Alternatively: Citrate <=> Isocitrate (R01324, EC 4.2.1.3). Catalysed by aconitate hydratase: citB.
3) Isocitrate => 2-Oxoglutarate. Isocitrate + NADP+ <=> Oxalosuccinate + NADPH + H+ (R01899, EC 1.1.1.42). Catalysed by isocitrate dehydrogenase: LACPI_1329. Then: Oxalosuccinate <=> 2-Oxoglutarate + CO2 (R00268, EC 1.1.1.42). Catalysed by isocitrate dehydrogenase: LACPI_1329. Alternatively: Isocitrate + NADP+ <=> 2-Oxoglutarate + CO2 + NADPH + H+ (R00267, EC 1.1.1.42). Catalysed by isocitrate dehydrogenase: LACPI_1329.

[Ornithine biosynthesis, glutamate => ornithine (module M00028, complete in this genome)]
1) L-Glutamate => N-Acetyl-L-glutamate. Acetyl-CoA + L-Glutamate <=> CoA + N-Acetyl-L-glutamate (R00259, EC 2.3.1.1). Catalysed by glutamate N-acetyltransferase / amino-acid N-acetyltransferase: argJ (LACPI_1364).
2) N-Acetyl-L-glutamate => N-Acetyl-L-glutamate 5-phosphate. ATP + N-Acetyl-L-glutamate <=> ADP + N-Acetyl-L-glutamate 5-phosphate (R02649, EC 2.7.2.8). Catalysed by acetylglutamate kinase: argB (LACPI_1362).
3) N-Acetyl-L-glutamate 5-phosphate => N-Acetyl-L-glutamate 5-semialdehyde. N-Acetyl-L-glutamate 5-semialdehyde + Orthophosphate + NADP+ <=> N-Acetyl-L-glutamate 5-phosphate + NADPH + H+ (R03443, EC 1.2.1.38). Catalysed by N-acetyl-gamma-glutamyl-phosphate reductase: argC (LACPI_1365).
4) N-Acetyl-L-glutamate 5-semialdehyde => N-Acetylornithine. N-Acetylornithine + 2-Oxoglutarate <=> N-Acetyl-L-glutamate 5-semialdehyde + L-Glutamate (R02283, EC 2.6.1.11). Catalysed by acetylornithine/N-succinyldiaminopimelate aminotransferase: argD (LACPI_1363).
5) N-Acetylornithine => L-Ornithine. N-Acetylornithine + L-Glutamate <=> L-Ornithine + N-Acetyl-L-glutamate (R02282, EC 2.3.1.35). Catalysed by glutamate N-acetyltransferase / amino-acid N-acetyltransferase: argJ.

[Leucine biosynthesis, 2-oxoisovalerate => 2-oxoisocaproate (module M00432, complete in this genome)]
1) 3-Methyl-2-oxobutanoic acid + Acetyl-CoA => alpha-Isopropylmalate. alpha-Isopropylmalate + CoA <=> Acetyl-CoA + 3-Methyl-2-oxobutanoic acid + H2O (R01213, EC 2.3.3.13). Catalysed by 2-isopropylmalate synthase: leuA (LACPI_0495).
2) alpha-Isopropylmalate => (2R,3S)-3-Isopropylmalate. alpha-Isopropylmalate <=> 2-Isopropylmaleate + H2O (R03968, EC 4.2.1.33). Catalysed by 3-isopropylmalate/(R)-2-methylmalate dehydratase large subunit: leuC (LACPI_0498); 3-isopropylmalate/(R)-2-methylmalate dehydratase small subunit: leuD (LACPI_0499). Then: (2R,3S)-3-Isopropylmalate <=> 2-Isopropylmaleate + H2O (R04001, EC 4.2.1.33). Catalysed by 3-isopropylmalate/(R)-2-methylmalate dehydratase large subunit: leuC; 3-isopropylmalate/(R)-2-methylmalate dehydratase small subunit: leuD.
3) (2R,3S)-3-Isopropylmalate => 4-Methyl-2-oxopentanoate. (2R,3S)-3-Isopropylmalate + NAD+ <=> (2S)-2-Isopropyl-3-oxosuccinate + NADH + H+ (R04426, EC 1.1.1.85). Catalysed by 3-isopropylmalate dehydrogenase: leuB (LACPI_0496). Then: 4-Methyl-2-oxopentanoate + CO2 <=> (2S)-2-Isopropyl-3-oxosuccinate (R01652). Non-enzymatic.

[Pyruvate oxidation, pyruvate => acetyl-CoA (module M00307, complete in this genome)]
1) Pyruvate + Thiamin diphosphate => 2-(alpha-Hydroxyethyl)thiamine diphosphate. Pyruvate + Thiamin diphosphate <=> 2-(alpha-Hydroxyethyl)thiamine diphosphate + CO2 (R00014, EC 1.2.4.1, 2.2.1.6). Catalysed by pyruvate dehydrogenase E1 component subunit alpha: pdhA (LACPI_0822); pyruvate dehydrogenase E1 component subunit beta: pdhB (LACPI_0823); acetolactate synthase I/II/III large subunit: ilvB, alsS; acetolactate synthase I/III small subunit: ilvH.
2) 2-(alpha-Hydroxyethyl)thiamine diphosphate + Enzyme N6-(lipoyl)lysine <=> [Dihydrolipoyllysine-residue acetyltransferase] S-acetyldihydrolipoyllysine + Thiamin diphosphate (R03270, EC 1.2.4.1). Catalysed by pyruvate dehydrogenase E1 component subunit alpha: pdhA; pyruvate dehydrogenase E1 component subunit beta: pdhB.
3) [Dihydrolipoyllysine-residue acetyltransferase] S-acetyldihydrolipoyllysine => Acetyl-CoA + Enzyme N6-(dihydrolipoyl)lysine. Acetyl-CoA + Enzyme N6-(dihydrolipoyl)lysine <=> CoA + [Dihydrolipoyllysine-residue acetyltransferase] S-acetyldihydrolipoyllysine (R02569, EC 2.3.1.12). Catalysed by pyruvate dehydrogenase E2 component (dihydrolipoyllysine-residue acetyltransferase): pdhC (LACPI_0824).
- Alternative to steps 1-3: Pyruvate => Acetyl-CoA. Pyruvate + CoA + NAD+ <=> Acetyl-CoA + CO2 + NADH + H+ (R00209, EC 1.2.1.104). Catalysed by pyruvate dehydrogenase E1 component subunit alpha: pdhA; pyruvate dehydrogenase E1 component subunit beta: pdhB; dihydrolipoyl dehydrogenase: pdhD (LACPI_0825); pyruvate dehydrogenase E2 component (dihydrolipoyllysine-residue acetyltransferase): pdhC. Alternatively: 2 Reduced ferredoxin + Acetyl-CoA + CO2 + 2 H+ <=> 2 Oxidized ferredoxin + Pyruvate + CoA (R01196, EC 1.2.7.1). Catalysed by pyruvate-ferredoxin/flavodoxin oxidoreductase: nifJ (LACPI_0660). Alternatively: Pyruvate + CoA + Oxidized flavodoxin <=> Acetyl-CoA + CO2 + Reduced flavodoxin (R10866, EC 1.2.8.1). Catalysed by pyruvate-ferredoxin/flavodoxin oxidoreductase: nifJ.
4) Enzyme N6-(dihydrolipoyl)lysine => Enzyme N6-(lipoyl)lysine. Enzyme N6-(dihydrolipoyl)lysine + NAD+ <=> Enzyme N6-(lipoyl)lysine + NADH + H+ (R07618, EC 1.8.1.4). Catalysed by dihydrolipoyl dehydrogenase: pdhD.

[Isoleucine biosynthesis, pyruvate => 2-oxobutanoate (module M00535, partly present)]
1) Pyruvate => (R)-2-Methylmalate. Reaction R07399. No gene is listed for this step.
2) (R)-2-Methylmalate => 2-Methylmaleate. (R)-2-Methylmalate <=> 2-Methylmaleate + H2O (R03896, EC 4.2.1.35). Catalysed by 3-isopropylmalate/(R)-2-methylmalate dehydratase large subunit: leuC; 3-isopropylmalate/(R)-2-methylmalate dehydratase small subunit: leuD.
3) 2-Methylmaleate => D-erythro-3-Methylmalate. 2-Methylmaleate + H2O <=> D-erythro-3-Methylmalate (R03898, EC 4.2.1.35). Catalysed by 3-isopropylmalate/(R)-2-methylmalate dehydratase large subunit: leuC; 3-isopropylmalate/(R)-2-methylmalate dehydratase small subunit: leuD.
4) D-erythro-3-Methylmalate => 2-Oxobutanoate. 2-Oxobutanoate + CO2 + NADH + H+ <=> D-erythro-3-Methylmalate + NAD+ (R00994, EC 1.1.1.85). Catalysed by 3-isopropylmalate dehydrogenase: leuB.

[Further reactions]
- L-Aspartate => 4-Phospho-L-aspartate. ATP + L-Aspartate <=> ADP + 4-Phospho-L-aspartate (R00480, EC 2.7.2.4). Catalysed by aspartate kinase: LACPI_1650.
- 4-Phospho-L-aspartate => L-Aspartate 4-semialdehyde. L-Aspartate 4-semialdehyde + Orthophosphate + NADP+ <=> 4-Phospho-L-aspartate + NADPH + H+ (R02291, EC 1.2.1.11). Catalysed by aspartate-semialdehyde dehydrogenase: LACPI_1013.
- 2-Oxoglutarate <=> L-Glutamate. L-Alanine + 2-Oxoglutarate <=> Pyruvate + L-Glutamate (R00258, EC 2.6.1.2). Catalysed by alanine-synthesizing transaminase: alaA (LACPI_0317).
- 2-Oxoglutarate => Succinyl-CoA. 2-Oxoglutarate + CoA + NAD+ <=> Succinyl-CoA + CO2 + NADH + H+ (R08549, EC 1.2.1.105). Catalysed by dihydrolipoyl dehydrogenase: pdhD.
- 2-Oxoadipate => Glutaryl-CoA. 2-Oxoadipate + CoA + NAD+ <=> Glutaryl-CoA + CO2 + NADH + H+ (R01933, EC 1.2.1.-). Catalysed by dihydrolipoyl dehydrogenase: pdhD.
- (S)-2-Acetolactate => (R)-Acetoin. (S)-2-Acetolactate <=> (R)-Acetoin + CO2 (R02948, EC 4.1.1.5). Catalysed by acetolactate decarboxylase: aldB (LACPI_1151).
- 3-Methyl-2-oxobutanoic acid => 2-Methylpropanoyl-CoA. 3-Methyl-2-oxobutanoic acid + CoA + NAD+ <=> 2-Methylpropanoyl-CoA + CO2 + NADH + H+ (R01210, EC 1.2.1.25). Catalysed by dihydrolipoyl dehydrogenase: pdhD.
- 2-Oxobutanoate <=> (S)-2-Aminobutanoate. (S)-2-Aminobutanoate + 2-Oxoglutarate <=> 2-Oxobutanoate + L-Glutamate (R10991, EC 2.6.1.42). Catalysed by branched-chain amino acid aminotransferase: ilvE.
- (S)-3-Methyl-2-oxopentanoic acid => (S)-2-Methylbutanoyl-CoA. (S)-3-Methyl-2-oxopentanoic acid + CoA + NAD+ <=> (S)-2-Methylbutanoyl-CoA + CO2 + NADH + H+ (R03171, EC 1.2.1.25). Catalysed by dihydrolipoyl dehydrogenase: pdhD.
- alpha-Isopropylmalate => (2R,3S)-3-Isopropylmalate. (2R,3S)-3-Isopropylmalate <=> alpha-Isopropylmalate (R10170, EC 4.2.1.33). Catalysed by 3-isopropylmalate/(R)-2-methylmalate dehydratase large subunit: leuC; 3-isopropylmalate/(R)-2-methylmalate dehydratase small subunit: leuD.
- (2R,3S)-3-Isopropylmalate => 4-Methyl-2-oxopentanoate. (2R,3S)-3-Isopropylmalate + NAD+ <=> 4-Methyl-2-oxopentanoate + CO2 + NADH + H+ (R10052, EC 1.1.1.85). Catalysed by 3-isopropylmalate dehydrogenase: leuB.
- 4-Methyl-2-oxopentanoate <=> L-Leucine. L-Leucine + 2-Oxoglutarate <=> 4-Methyl-2-oxopentanoate + L-Glutamate (R01090, EC 2.6.1.42). Catalysed by branched-chain amino acid aminotransferase: ilvE.
- 4-Methyl-2-oxopentanoate => 3-Methylbutanoyl-CoA. 4-Methyl-2-oxopentanoate + CoA + NAD+ <=> 3-Methylbutanoyl-CoA + CO2 + NADH + H+ (R01651, EC 1.2.1.25). Catalysed by dihydrolipoyl dehydrogenase: pdhD.
- 2-(2'-Methylthio)ethylmalic acid <=> 3-(2'-Methylthio)ethylmalic acid (R08620, EC 4.2.1.170). Catalysed by 3-isopropylmalate/(R)-2-methylmalate dehydratase large subunit: leuC.
- Links 2-Oxo-5-methylthiopentanoic acid and Homomethionine. 2-Oxo-5-methylthiopentanoic acid + L-Amino acid <=> Homomethionine + 2-Oxo acid (R08622, EC 2.6.1.-). Catalysed by branched-chain amino acid aminotransferase: ilvE.
- 2-(3'-Methylthio)propylmalic acid <=> 3-(3'-Methylthio)propylmalic acid (R08624, EC 4.2.1.170). Catalysed by 3-isopropylmalate/(R)-2-methylmalate dehydratase large subunit: leuC.
- Links 2-Oxo-6-methylthiohexanoic acid and Dihomomethionine. 2-Oxo-6-methylthiohexanoic acid + L-Amino acid <=> Dihomomethionine + 2-Oxo acid (R08626, EC 2.6.1.-). Catalysed by branched-chain amino acid aminotransferase: ilvE.
- 2-(4'-Methylthio)butylmalic acid <=> 3-(4'-Methylthio)butylmalic acid (R08628, EC 4.2.1.170). Catalysed by 3-isopropylmalate/(R)-2-methylmalate dehydratase large subunit: leuC.
- 2-(5'-Methylthio)pentylmalic acid <=> 3-(5'-Methylthio)pentylmalic acid (R08634, EC 4.2.1.170). Catalysed by 3-isopropylmalate/(R)-2-methylmalate dehydratase large subunit: leuC.
- 2-(6'-Methylthio)hexylmalic acid <=> 3-(6'-Methylthio)hexylmalic acid (R08641, EC 4.2.1.170). Catalysed by 3-isopropylmalate/(R)-2-methylmalate dehydratase large subunit: leuC.
- 2-(7'-Methylthio)heptylmalic acid <=> 3-(7'-Methylthio)heptylmalic acid (R08645, EC 4.2.1.170). Catalysed by 3-isopropylmalate/(R)-2-methylmalate dehydratase large subunit: leuC.

[Modules complete in this genome]
- Valine/isoleucine biosynthesis, pyruvate => valine / 2-oxobutanoate => isoleucine (M00019)
- Ornithine biosynthesis, glutamate => ornithine (M00028)
- Citrate cycle, first carbon oxidation, oxaloacetate => 2-oxoglutarate (M00010)
- Leucine biosynthesis, 2-oxoisovalerate => 2-oxoisocaproate (M00432)
- Pyruvate oxidation, pyruvate => acetyl-CoA (M00307)
